One subsystem of SRR9220096.asm1 (Gibbons-Lab/2021_microbiome_course_data), a genome-scale metabolic model of an organism or community that the file does not name: 6 reactions and 7 genes.
The model file names no subsystems; reactions are grouped by the subsystem or pathway that their identifiers have in BiGG, VMH, KEGG or MetaCyc, so a group may be only a fragment of its pathway.

1. Galactose-6-phosphate isomerase
   D-Galactose 6-phosphate <=> D-Tagatose 6-phosphate  (cytosol)
   Genes: k141_21_23

2. CT6PT
   CTP + D-Tagatose 6-phosphate => CDP + H+ + D-Tagatose 1,6-biphosphate  (cytosol)
   Genes: k141_44_125

3. IT6PT
   ITP + D-Tagatose 6-phosphate => H+ + IDP + D-Tagatose 1,6-biphosphate  (cytosol)
   Genes: k141_17_13 or k141_63_27

4. UT6PT
   D-Tagatose 6-phosphate + UTP => H+ + D-Tagatose 1,6-biphosphate + UDP  (cytosol)
   Genes: k141_44_125

5. Aldose 1-epimerase (galactose), EC 5.1.3.3
   Beta D-Galactose => D-Galactose  (cytosol)
   Genes: k141_45_30 or k141_63_30

6. Galactose 1 phosphate uridylyltransferase, EC 2.7.7.10, 2.7.7.64
   Alpha-D-Galactose 1-phosphate + H+ + UTP <=> Diphosphate + UDPgalactose  (cytosol)
   Genes: k141_63_49

Subsystem: Galactose metabolism